Transport, Inner Membrane in an organism or community that the file does not name (part 1 of 2)
Subsystem of Generated by Sylvain (bioasp/meneco), a genome-scale metabolic model of an organism or community that the file does not name. It holds 265 reactions.
The model file names no subsystems; reactions are grouped by the subsystem or pathway that their identifiers have in BiGG, VMH, KEGG or MetaCyc, so a group may be only a fragment of its pathway.

1. phosphatidylglycerol transport via ABC system (n-C14:1, periplasm) (PG141abcpp)
   H2O [cytosol] + ATP [cytosol] + Phosphatidylglycerol (ditetradec-7-enoyl, n-C14:1) [cytosol] -> Phosphate [cytosol] + Phosphatidylglycerol (ditetradec-7-enoyl, n-C14:1) [periplasm] + H+ [cytosol] + ADP [cytosol]

2. phosphatidylglycerophosphate transport via ABC system (n-C14:1, periplasm) (PGP141abcpp)
   Phosphatidylglycerophosphate (ditetradec-7-enoyl, n-C14:1) [cytosol] + H2O [cytosol] + ATP [cytosol] -> Phosphate [cytosol] + H+ [cytosol] + Phosphatidylglycerophosphate (ditetradec-7-enoyl, n-C14:1) [periplasm] + ADP [cytosol]

3. Cyanate transport via proton symport (periplasm) (CYNTt2pp)
   H+ [periplasm] + Cyanate [periplasm] -> Cyanate [cytosol] + H+ [cytosol]

4. L-fucose transport via proton symport (periplasm) (FUCtpp)
   H+ [periplasm] + L-Fucose [periplasm] <-> L-Fucose [cytosol] + H+ [cytosol]

5. thiamine transport via ABC system (periplasm) (THMabcpp)
   H2O [cytosol] + ATP [cytosol] + Thiamin [periplasm] -> Phosphate [cytosol] + H+ [cytosol] + Thiamin [cytosol] + ADP [cytosol]

6. L-alanine transport via ABC system (periplasm) (ALAabcpp)
   L-Alanine [periplasm] + H2O [cytosol] + ATP [cytosol] -> Phosphate [cytosol] + H+ [cytosol] + L-Alanine [cytosol] + ADP [cytosol]

7. L-asparagine reversible transport via proton symport (periplasm) (ASNt2rpp)
   H+ [periplasm] + L-Asparagine [periplasm] <-> H+ [cytosol] + L-Asparagine [cytosol]

8. phosphatidylglycerol transport via ABC system (n-C18:0, periplasm) (PG180abcpp)
   H2O [cytosol] + ATP [cytosol] + Phosphatidylglycerol (dioctadecanoyl, n-C18:0) [cytosol] -> Phosphate [cytosol] + Phosphatidylglycerol (dioctadecanoyl, n-C18:0) [periplasm] + H+ [cytosol] + ADP [cytosol]

9. KDO(2)-lipid IV A transport via ABC system (periplasm) (K2L4Aabcpp)
   KDO(2)-lipid IV(A) [cytosol] + H2O [cytosol] + ATP [cytosol] -> Phosphate [cytosol] + H+ [cytosol] + ADP [cytosol] + KDO(2)-lipid IV(A) [periplasm]

10. phosphatidylethanolamine transport via ABC system (n-C12:0, periplasm) (PE120abcpp)
   H2O [cytosol] + ATP [cytosol] + phosphatidylethanolamine (didodecanoyl, n-C12:0) [cytosol] -> Phosphate [cytosol] + phosphatidylethanolamine (didodecanoyl, n-C12:0) [periplasm] + H+ [cytosol] + ADP [cytosol]

11. D-glucose transport via ABC system (periplasm) (GLCabcpp), EC 3.6.3.17
   D-Glucose [periplasm] + H2O [cytosol] + ATP [cytosol] -> Phosphate [cytosol] + D-Glucose [cytosol] + H+ [cytosol] + ADP [cytosol]

12. cytidine transport in via proton symport (periplasm) (CYTDt2pp)
   H+ [periplasm] + Cytidine [periplasm] -> H+ [cytosol] + Cytidine [cytosol]

13. Hypoxanthine transport (periplasm) (HYXNtpp)
   Hypoxanthine [periplasm] <-> Hypoxanthine [cytosol]

14. manganese (Mn+2) transport in via proton symport (periplasm) (MNt2pp)
   H+ [periplasm] + Mn2+ [periplasm] -> Mn2+ [cytosol] + H+ [cytosol]

15. Glycerol-3-phosphate : phosphate antiporter (periplasm) (GLYC3Pt6pp)
   Phosphate [cytosol] + Glycerol 3-phosphate [periplasm] -> Glycerol 3-phosphate [cytosol] + Phosphate [periplasm]

16. beta-alanine transport in via proton symport (periplasm) (BALAt2pp)
   H+ [periplasm] + beta-Alanine [periplasm] -> beta-Alanine [cytosol] + H+ [cytosol]

17. _2-Acyl-sn-glycero-3-phosphoethanolamine (n-C18:1) transporter via facilitated diffusion (periplasm) (2AGPE181tipp)
   2-Acyl-sn-glycero-3-phosphoethanolamine (n-C18:1) [periplasm] -> 2-Acyl-sn-glycero-3-phosphoethanolamine (n-C18:1) [cytosol]

18. L-serine via sodium symport (periplasm) (SERt4pp)
   L-Serine [periplasm] + Sodium [periplasm] -> L-Serine [cytosol] + Sodium [cytosol]

19. L-serine reversible transport via proton symport (periplasm) (SERt2rpp)
   L-Serine [periplasm] + H+ [periplasm] <-> L-Serine [cytosol] + H+ [cytosol]

20. phosphatidylethanolamine transport via ABC system (n-C18:0, periplasm) (PE180abcpp)
   H2O [cytosol] + ATP [cytosol] + phosphatidylethanolamine (dioctadecanoyl, n-C18:0) [cytosol] -> Phosphate [cytosol] + phosphatidylethanolamine (dioctadecanoyl, n-C18:0) [periplasm] + H+ [cytosol] + ADP [cytosol]

21. L-Lyxose transport via proton symport (periplasm) (LYXt2pp)
   H+ [periplasm] + L-Lyxose [periplasm] -> L-Lyxose [cytosol] + H+ [cytosol]

22. O-Acetyl-L-serine export via facilitated transport (ACSERtpp)
   O-Acetyl-L-serine [cytosol] -> O-Acetyl-L-serine [periplasm]

23. maltose transport via PEP:Pyr PTS (periplasm) (MALTptspp)
   Maltose [periplasm] + Phosphoenolpyruvate [cytosol] -> Maltose 6'-phosphate [cytosol] + Pyruvate [cytosol]

24. pyruvate reversible transport via proton symport (periplasm) (PYRt2rpp)
   H+ [periplasm] + Pyruvate [periplasm] <-> H+ [cytosol] + Pyruvate [cytosol]

25. phosphatidylglycerophosphate transport via ABC system (n-C16:1, periplasm) (PGP161abcpp)
   Phosphatidylglycerophosphate (dihexadec-9-enoyl, n-C16:1) [cytosol] + H2O [cytosol] + ATP [cytosol] -> Phosphate [cytosol] + H+ [cytosol] + Phosphatidylglycerophosphate (dihexadec-9-enoyl, n-C16:1) [periplasm] + ADP [cytosol]

26. phosphatidylglycerol transport via ABC system (n-C12:0, periplasm) (PG120abcpp)
   Phosphatidylglycerol (didodecanoyl, n-C12:0) [cytosol] + H2O [cytosol] + ATP [cytosol] -> Phosphate [cytosol] + Phosphatidylglycerol (didodecanoyl, n-C12:0) [periplasm] + H+ [cytosol] + ADP [cytosol]

27. phosphatidylethanolamine transport via ABC system (n-C18:1, periplasm) (PE181abcpp)
   phosphatidylethanolamine (dioctadec-11-enoyl, n-C18:1) [cytosol] + H2O [cytosol] + ATP [cytosol] -> Phosphate [cytosol] + phosphatidylethanolamine (dioctadec-11-enoyl, n-C18:1) [periplasm] + H+ [cytosol] + ADP [cytosol]

28. Glyceraldehyde facilitated diffusion (periplasm) (GLYALDtpp)
   D-Glyceraldehyde [periplasm] <-> D-Glyceraldehyde [cytosol]

29. _2-Acyl-sn-glycero-3-phosphoethanolamine (n-C18:0) transporter via facilitated diffusion (periplasm) (2AGPE180tipp)
   2-Acyl-sn-glycero-3-phosphoethanolamine (n-C18:0) [periplasm] -> 2-Acyl-sn-glycero-3-phosphoethanolamine (n-C18:0) [cytosol]

30. shikimate transport in via proton symport (periplasm) (SKMt2pp)
   H+ [periplasm] + Shikimate [periplasm] -> Shikimate [cytosol] + H+ [cytosol]

31. guanosine transport in via proton symport (periplasm) (GSNt2pp)
   Guanosine [periplasm] + H+ [periplasm] -> Guanosine [cytosol] + H+ [cytosol]

32. L-lysine transport in via proton symport (periplasm) (LYSt2pp)
   H+ [periplasm] + L-Lysine [periplasm] -> H+ [cytosol] + L-Lysine [cytosol]

33. phosphatidylglycerophosphate transport via ABC system (n-C16:0, periplasm) (PGP160abcpp)
   Phosphatidylglycerophosphate (dihexadecanoyl, n-C16:0) [cytosol] + H2O [cytosol] + ATP [cytosol] -> Phosphate [cytosol] + H+ [cytosol] + ADP [cytosol] + Phosphatidylglycerophosphate (dihexadecanoyl, n-C16:0) [periplasm]

34. L-leucine transport via ABC system (periplasm) (LEUabcpp)
   H2O [cytosol] + ATP [cytosol] + L-Leucine [periplasm] -> Phosphate [cytosol] + H+ [cytosol] + ADP [cytosol] + L-Leucine [cytosol]

35. L-leucine reversible transport via proton symport (periplasm) (LEUt2rpp)
   H+ [periplasm] + L-Leucine [periplasm] <-> H+ [cytosol] + L-Leucine [cytosol]

36. sulfoacetate transport via ABC system (periplasm) (SULFACabcpp)
   sulfoacetate [periplasm] + H2O [cytosol] + ATP [cytosol] -> sulfoacetate [cytosol] + Phosphate [cytosol] + H+ [cytosol] + ADP [cytosol]

37. L-lysine transport via ABC system (periplasm) (LYSabcpp), EC 3.6.3.21
   L-Lysine [periplasm] + H2O [cytosol] + ATP [cytosol] -> Phosphate [cytosol] + H+ [cytosol] + ADP [cytosol] + L-Lysine [cytosol]

38. D-glucosamine transport via PEP:Pyr PTS (periplasm) (GAMptspp)
   Phosphoenolpyruvate [cytosol] + D-Glucosamine [periplasm] -> D-Glucosamine 6-phosphate [cytosol] + Pyruvate [cytosol]

39. adenine transport via proton symport (reversible) (periplasm) (ADEt2rpp)
   H+ [periplasm] + Adenine [periplasm] <-> Adenine [cytosol] + H+ [cytosol]

40. Cobinamide transport via ABC system (uptake, periplasm) (CBIuabcpp), EC 3.6.3.33
   Cobinamide [periplasm] + H2O [cytosol] + ATP [cytosol] -> Phosphate [cytosol] + H+ [cytosol] + Cobinamide [cytosol] + ADP [cytosol]

41. methanesulfonate transport via ABC system (periplasm) (MSO3abcpp)
   methanesulfonate [periplasm] + H2O [cytosol] + ATP [cytosol] -> Phosphate [cytosol] + H+ [cytosol] + ADP [cytosol] + methanesulfonate [cytosol]

42. psicoselysine transport via proton symport (periplasm) (PSCLYSt2pp)
   H+ [periplasm] + psicoselysine [periplasm] -> psicoselysine [cytosol] + H+ [cytosol]

43. _2-Acyl-sn-glycero-3-phosphoglycerol (n-C18:1) transporter via facilitated diffusion (periplasm) (2AGPG181tipp)
   2-Acyl-sn-glycero-3-phosphoglycerol (n-C18:1) [periplasm] -> 2-Acyl-sn-glycero-3-phosphoglycerol (n-C18:1) [cytosol]

44. Lysine/Cadaverine antiporter (periplasm) (CADVtpp)
   H+ [periplasm] + 1,5-Diaminopentane [cytosol] + L-Lysine [periplasm] -> 1,5-Diaminopentane [periplasm] + H+ [cytosol] + L-Lysine [cytosol]

45. D-fructuronate transport via proton symport, reversible (periplasm) (FRUURt2rpp)
   D-Fructuronate [periplasm] + H+ [periplasm] <-> H+ [cytosol] + D-Fructuronate [cytosol]

46. L-alanine transport in via proton symport (periplasm) (ALAt2pp)
   H+ [periplasm] + L-Alanine [periplasm] -> H+ [cytosol] + L-Alanine [cytosol]

47. choline transport via proton symport (periplasm) (CHLt2pp)
   H+ [periplasm] + Choline [periplasm] -> H+ [cytosol] + Choline [cytosol]

48. phosphatidylethanolamine transport via ABC system (n-C16:1, periplasm) (PE161abcpp)
   phosphatidylethanolamine (dihexadec-9enoyl, n-C16:1) [cytosol] + H2O [cytosol] + ATP [cytosol] -> Phosphate [cytosol] + phosphatidylethanolamine (dihexadec-9enoyl, n-C16:1) [periplasm] + H+ [cytosol] + ADP [cytosol]

49. phosphatidate transport via ABC system (n-C18:1, periplasm) (PA181abcpp)
   1,2-dioctadec-11-enoyl-sn-glycerol 3-phosphate [cytosol] + H2O [cytosol] + ATP [cytosol] -> Phosphate [cytosol] + 1,2-dioctadec-11-enoyl-sn-glycerol 3-phosphate [periplasm] + H+ [cytosol] + ADP [cytosol]

50. deoxyadenosine transport in via proton symport (periplasm) (DADNt2pp)
   H+ [periplasm] + Deoxyadenosine [periplasm] -> H+ [cytosol] + Deoxyadenosine [cytosol]

51. S-methylmethionine permease (periplasm) (MMETt2pp)
   H+ [periplasm] + S-Methyl-L-methionine [periplasm] -> H+ [cytosol] + S-Methyl-L-methionine [cytosol]

52. L-valine reversible transport via proton symport (periplasm) (VALt2rpp)
   L-Valine [periplasm] + H+ [periplasm] <-> H+ [cytosol] + L-Valine [cytosol]

53. guanine transport in via proton symport (periplasm) (GUAt2pp)
   H+ [periplasm] + Guanine [periplasm] -> Guanine [cytosol] + H+ [cytosol]

54. Guanine transport via diffusion (periplasm) (GUAtpp)
   Guanine [periplasm] <-> Guanine [cytosol]

55. Fumarate transport via proton symport (3 H) (periplasm) (FUMt2_3pp)
   3 H+ [periplasm] + Fumarate [periplasm] -> 3 H+ [cytosol] + Fumarate [cytosol]

56. succinate:fumarate antiporter (periplasm) (SUCFUMtpp)
   Succinate [cytosol] + Fumarate [periplasm] <-> Succinate [periplasm] + Fumarate [cytosol]

57. Succintate transport via proton symport (3 H) (periplasm) (SUCCt2_3pp)
   3 H+ [periplasm] + Succinate [periplasm] -> Succinate [cytosol] + 3 H+ [cytosol]

58. succinate transport out via proton antiport (periplasm) (SUCCt3pp)
   Succinate [cytosol] + H+ [periplasm] -> H+ [cytosol] + Succinate [periplasm]

59. Tartrate/succinate antiporter (periplasm) (TARTRt7pp)
   L-tartrate [periplasm] + Succinate [cytosol] <-> L-tartrate [cytosol] + Succinate [periplasm]

60. Citrate transport via succinate antiport (periplasm) (CITt7pp)
   Succinate [cytosol] + Citrate [periplasm] -> Citrate [cytosol] + Succinate [periplasm]

61. D-fructose transport via PEP:Pyr PTS (periplasm) (FRUptspp)
   D-Fructose [periplasm] + Phosphoenolpyruvate [cytosol] -> D-Fructose 1-phosphate [cytosol] + Pyruvate [cytosol]

62. D-glucarate transport via proton symport, reversible (periplasm) (GLCRt2rpp)
   H+ [periplasm] + D-Glucarate [periplasm] <-> D-Glucarate [cytosol] + H+ [cytosol]

63. phosphatidylglycerophosphate transport via ABC system (n-C18:1, periplasm) (PGP181abcpp)
   Phosphatidylglycerophosphate (dioctadec-11-enoyl, n-C18:1) [cytosol] + H2O [cytosol] + ATP [cytosol] -> Phosphate [cytosol] + H+ [cytosol] + ADP [cytosol] + Phosphatidylglycerophosphate (dioctadec-11-enoyl, n-C18:1) [periplasm]

64. thiol:disulfide reductase (DsbG) (TDSR2)
   fused thiol:disulfide interchange protein (reduced) [cytosol] + periplasmic disulfide isomerase/thiol-disulphide oxidase (oxidized) [periplasm] -> fused thiol:disulfide interchange protein (oxidized) [cytosol] + periplasmic disulfide isomerase/thiol-disulphide oxidase (reduced) [periplasm]

65. L-valine transport via ABC system (periplasm) (VALabcpp)
   L-Valine [periplasm] + H2O [cytosol] + ATP [cytosol] -> Phosphate [cytosol] + H+ [cytosol] + ADP [cytosol] + L-Valine [cytosol]

66. sn-glycerol-3-phosphoglycerol transport via ABC system (periplasm) (G3PGabcpp)
   Glycerophosphoglycerol [periplasm] + H2O [cytosol] + ATP [cytosol] -> Phosphate [cytosol] + H+ [cytosol] + Glycerophosphoglycerol [cytosol] + ADP [cytosol]

67. _1,2 diacylglycerol transport via flipping (periplasm to cytoplasm, n-C18:1) (12DGR181tipp)
   1,2-Diacyl-sn-glycerol (dioctadec-11-enoyl, n-C18:1) [periplasm] -> 1,2-Diacyl-sn-glycerol (dioctadec-11-enoyl, n-C18:1) [cytosol]

68. _2-Acyl-sn-glycero-3-phosphatidate (n-C18:0) transporter via facilitated diffusion (periplasm) (2AGPA180tipp)
   2-octadecanoyl-sn-glycerol 3-phosphate [periplasm] -> 2-octadecanoyl-sn-glycerol 3-phosphate [cytosol]

69. L-carnitine transport via ABC system (periplasm) (CRNabcpp)
   L-Carnitine [periplasm] + H2O [cytosol] + ATP [cytosol] -> Phosphate [cytosol] + L-Carnitine [cytosol] + H+ [cytosol] + ADP [cytosol]

70. L-carnitine outward transport (H+ antiport) (CRNt2rpp)
   H+ [periplasm] + L-Carnitine [periplasm] <-> L-Carnitine [cytosol] + H+ [cytosol]

71. D-lactate transport via proton symport (periplasm) (D_LACt2pp)
   H+ [periplasm] + D-Lactate [periplasm] <-> D-Lactate [cytosol] + H+ [cytosol]

72. deoxyuridine transport in via proton symport (periplasm) (DURIt2pp)
   Deoxyuridine [periplasm] + H+ [periplasm] -> Deoxyuridine [cytosol] + H+ [cytosol]

73. isethionate transport via ABC system (periplasm) (ISETACabcpp)
   Isethionic acid [periplasm] + H2O [cytosol] + ATP [cytosol] -> Phosphate [cytosol] + Isethionic acid [cytosol] + H+ [cytosol] + ADP [cytosol]

74. sn-glycerol-3-phosphoserine transport via ABC system (periplasm) (G3PSabcpp)
   H2O [cytosol] + Glycerophosphoserine [periplasm] + ATP [cytosol] -> Phosphate [cytosol] + Glycerophosphoserine [cytosol] + H+ [cytosol] + ADP [cytosol]

75. L-homoserineserine efflux via proton symport (HOMt2pp)
   L-Homoserine [cytosol] + H+ [periplasm] -> L-Homoserine [periplasm] + H+ [cytosol]

76. uridine transport in via proton symport (periplasm) (URIt2pp)
   Uridine [periplasm] + H+ [periplasm] -> Uridine [cytosol] + H+ [cytosol]

77. L-methionine R-oxide transport via ABC system (periplasm) (METSOX2abcpp)
   L-methionine-R-sulfoxide [periplasm] + H2O [cytosol] + ATP [cytosol] -> Phosphate [cytosol] + L-methionine-R-sulfoxide [cytosol] + H+ [cytosol] + ADP [cytosol]

78. maltopentaose transport via ABC system (periplasm) (MALTPTabcpp)
   Maltopentaose [periplasm] + H2O [cytosol] + ATP [cytosol] -> Phosphate [cytosol] + H+ [cytosol] + Maltopentaose [cytosol] + ADP [cytosol]

79. D-galactarte transport via proton symport, reversible (periplasm) (GALCTt2rpp)
   H+ [periplasm] + D-Galactarate [periplasm] <-> D-Galactarate [cytosol] + H+ [cytosol]

80. L-glutamate transport via proton symport, reversible (periplasm) (GLUt2rpp)
   H+ [periplasm] + L-Glutamate [periplasm] <-> L-Glutamate [cytosol] + H+ [cytosol]

81. coprogen transport via ABC system (periplasm) (CPGNabcpp)
   coprogen [periplasm] + H2O [cytosol] + ATP [cytosol] -> Phosphate [cytosol] + coprogen [cytosol] + H+ [cytosol] + ADP [cytosol]

82. trehalose transport via PEP:Pyr PTS (periplasm) (TREptspp), EC 2.7.1.69
   Trehalose [periplasm] + Phosphoenolpyruvate [cytosol] -> Pyruvate [cytosol] + alpha,alpha'-Trehalose 6-phosphate [cytosol]

83. _2-Acyl-sn-glycero-3-phosphatidate (n-C14:1) transporter via facilitated diffusion (periplasm) (2AGPA141tipp)
   2-tetradec-7-enoyl-sn-glycerol 3-phosphate [periplasm] -> 2-tetradec-7-enoyl-sn-glycerol 3-phosphate [cytosol]

84. L-galactonate transport via proton symport (periplasm) (GALCTNLt2pp)
   H+ [periplasm] + L-Galactonate [periplasm] -> H+ [cytosol] + L-Galactonate [cytosol]

85. protoheme transport via ABC system (periplasm) (PHEMEabcpp), EC 3.6.3.41
   Protoheme [cytosol] + H2O [cytosol] + ATP [cytosol] -> Phosphate [cytosol] + Protoheme [periplasm] + H+ [cytosol] + ADP [cytosol]

86. cytosine transport in via proton symport (periplasm) (CSNt2pp)
   H+ [periplasm] + Cytosine [periplasm] -> Cytosine [cytosol] + H+ [cytosol]

87. L-idonate transport via proton symport, reversible (periplasm) (IDONt2rpp), EC 3.6.3
   L-Idonate [periplasm] + H+ [periplasm] <-> L-Idonate [cytosol] + H+ [cytosol]

88. Na+/glutamate symport (periplasm) (GLUt4pp)
   Sodium [periplasm] + L-Glutamate [periplasm] -> L-Glutamate [cytosol] + Sodium [cytosol]

89. D-gluconate transport via proton symport, reversible (periplasm) (GLCNt2rpp)
   H+ [periplasm] + D-Gluconate [periplasm] <-> H+ [cytosol] + D-Gluconate [cytosol]

90. L-Prolinylglycine (Pro-Gly) transport via ABC system (periplasm) (PROGLYabcpp)
   L-Prolinylglycine [periplasm] + H2O [cytosol] + ATP [cytosol] -> Phosphate [cytosol] + L-Prolinylglycine [cytosol] + H+ [cytosol] + ADP [cytosol]

91. phosphatidylglycerol transport via ABC system (n-C18:1, periplasm) (PG181abcpp)
   Phosphatidylglycerol (dioctadec-11-enoyl, n-C18:1) [cytosol] + H2O [cytosol] + ATP [cytosol] -> Phosphate [cytosol] + H+ [cytosol] + Phosphatidylglycerol (dioctadec-11-enoyl, n-C18:1) [periplasm] + ADP [cytosol]

92. _5-Dehydro-D-gluconate transport via proton symport, reversible (periplasm) (5DGLCNt2rpp)
   H+ [periplasm] + 5-Dehydro-D-gluconate [periplasm] <-> H+ [cytosol] + 5-Dehydro-D-gluconate [cytosol]

93. phosphatidylglycerol transport via ABC system (n-C16:1, periplasm) (PG161abcpp)
   Phosphatidylglycerol (dihexadec-9-enoyl, n-C16:1) [cytosol] + H2O [cytosol] + ATP [cytosol] -> Phosphate [cytosol] + Phosphatidylglycerol (dihexadec-9-enoyl, n-C16:1) [periplasm] + H+ [cytosol] + ADP [cytosol]

94. phosphatidylglycerol transport via ABC system (n-C16:0, periplasm) (PG160abcpp)
   Phosphatidylglycerol (dihexadecanoyl, n-C16:0) [cytosol] + H2O [cytosol] + ATP [cytosol] -> Phosphate [cytosol] + H+ [cytosol] + Phosphatidylglycerol (dihexadecanoyl, n-C16:0) [periplasm] + ADP [cytosol]

95. D-alanine transport in via proton symport (periplasm) (DALAt2pp)
   H+ [periplasm] + D-Alanine [periplasm] -> H+ [cytosol] + D-Alanine [cytosol]

96. deoxyinosine transport in via proton symport (periplasm) (DINSt2pp)
   H+ [periplasm] + Deoxyinosine [periplasm] -> H+ [cytosol] + Deoxyinosine [cytosol]

97. Malate transport via proton symport (2 H) (periplasm) (MALt2_2pp)
   2 H+ [periplasm] + L-Malate [periplasm] -> L-Malate [cytosol] + 2 H+ [cytosol]

98. L-histidine reversible transport via proton symport (periplasm) (HISt2rpp)
   H+ [periplasm] + L-Histidine [periplasm] <-> L-Histidine [cytosol] + H+ [cytosol]

99. sn-Glycerol 3-phosphate transport via ABC system (periplasm) (GLYC3Pabcpp), EC 3.6.3.20
   H2O [cytosol] + Glycerol 3-phosphate [periplasm] + ATP [cytosol] -> Phosphate [cytosol] + Glycerol 3-phosphate [cytosol] + H+ [cytosol] + ADP [cytosol]

100. sucrose transport via PEP:Pyr  (periplasm) (SUCptspp)
   Sucrose [periplasm] + Phosphoenolpyruvate [cytosol] -> Sucrose 6-phosphate [cytosol] + Pyruvate [cytosol]

101. L-proline reversible transport via proton symport (periplasm) (PROt2rpp)
   L-Proline [periplasm] + H+ [periplasm] <-> H+ [cytosol] + L-Proline [cytosol]

102. glycine transport in via proton symport (periplasm) (GLYt2pp)
   H+ [periplasm] + Glycine [periplasm] -> Glycine [cytosol] + H+ [cytosol]

103. xanthine reversible transport (periplasm) (XANtpp)
   Xanthine [periplasm] <-> Xanthine [cytosol]

104. acetate reversible transport via proton symport (periplasm) (ACt2rpp)
   H+ [periplasm] + Acetate [periplasm] <-> Acetate [cytosol] + H+ [cytosol]

105. D-glucuronate transport via proton symport, reversible (periplasm) (GLCURt2rpp)
   H+ [periplasm] + D-Glucuronate [periplasm] <-> H+ [cytosol] + D-Glucuronate [cytosol]

106. D-galactose transport in via proton symport (periplasm) (GALt2pp)
   H+ [periplasm] + D-Galactose [periplasm] -> H+ [cytosol] + D-Galactose [cytosol]

107. L-alanine transport in via sodium symport (periplasm) (ALAt4pp)
   L-Alanine [periplasm] + Sodium [periplasm] -> L-Alanine [cytosol] + Sodium [cytosol]

108. Glycine betaine transport via ABC system (periplasm) (GLYBabcpp)
   Glycine betaine [periplasm] + H2O [cytosol] + ATP [cytosol] -> Phosphate [cytosol] + H+ [cytosol] + Glycine betaine [cytosol] + ADP [cytosol]

109. mannitol transport via PEP:Pyr PTS (periplasm) (MNLptspp)
   D-Mannitol [periplasm] + Phosphoenolpyruvate [cytosol] -> Pyruvate [cytosol] + D-Mannitol 1-phosphate [cytosol]

110. choline transport via ABC system (periplasm) (CHLabcpp)
   H2O [cytosol] + ATP [cytosol] + Choline [periplasm] -> Phosphate [cytosol] + H+ [cytosol] + Choline [cytosol] + ADP [cytosol]

111. Adenosylcobalamin transport via ABC system (periplasm) (ADOCBLabcpp)
   Adenosylcobalamin [periplasm] + H2O [cytosol] + ATP [cytosol] -> Phosphate [cytosol] + H+ [cytosol] + ADP [cytosol] + Adenosylcobalamin [cytosol]

112. Na+/Acetate symport (periplasm) (ACt4pp)
   Acetate [periplasm] + Sodium [periplasm] -> Acetate [cytosol] + Sodium [cytosol]

113. _2-Acyl-sn-glycero-3-phosphoethanolamine (n-C14:1) transporter via facilitated diffusion (periplasm) (2AGPE141tipp)
   2-Acyl-sn-glycero-3-phosphoethanolamine (n-C14:1) [periplasm] -> 2-Acyl-sn-glycero-3-phosphoethanolamine (n-C14:1) [cytosol]

114. uracil transport in via proton symport (periplasm) (URAt2pp)
   H+ [periplasm] + Uracil [periplasm] -> Uracil [cytosol] + H+ [cytosol]

115. L-lactate reversible transport via proton symport (periplasm) (L_LACt2rpp)
   L-Lactate [periplasm] + H+ [periplasm] <-> H+ [cytosol] + L-Lactate [cytosol]

116. Na+/Proline-L symporter (periplasm) (PROt4pp)
   L-Proline [periplasm] + Sodium [periplasm] -> L-Proline [cytosol] + Sodium [cytosol]

117. _2-Acyl-sn-glycero-3-phosphoglycerol (n-C16:0) transporter via facilitated diffusion (periplasm) (2AGPG160tipp)
   2-Acyl-sn-glycero-3-phosphoglycerol (n-C16:0) [periplasm] -> 2-Acyl-sn-glycero-3-phosphoglycerol (n-C16:0) [cytosol]

118. Carnitine/butyrobetaine antiporter (periplasm) (CRNt7pp)
   L-Carnitine [periplasm] + gamma-butyrobetaine [cytosol] -> L-Carnitine [cytosol] + gamma-butyrobetaine [periplasm]

119. _1,2 diacylglycerol transport via flipping (periplasm to cytoplasm, n-C16:1) (12DGR161tipp)
   1,2-Diacyl-sn-glycerol (dihexadec-9-enoyl, n-C16:1) [periplasm] -> 1,2-Diacyl-sn-glycerol (dihexadec-9-enoyl, n-C16:1) [cytosol]

120. L-asparagine transport via ABC system (periplasm) (ASNabcpp)
   H2O [cytosol] + ATP [cytosol] + L-Asparagine [periplasm] -> Phosphate [cytosol] + H+ [cytosol] + L-Asparagine [cytosol] + ADP [cytosol]

121. propanal transport via channel (periplasm) (PPALtpp)
   Propanal [cytosol] <-> Propanal [periplasm]

122. Xanthosine transport via proton symport (periplasm) (XTSNt2rpp)
   Xanthosine [periplasm] + H+ [periplasm] <-> Xanthosine [cytosol] + H+ [cytosol]

123. glycolate transport via sodium symport (periplasm) (GLYCLTt4pp)
   Glycolate [periplasm] + Sodium [periplasm] -> Glycolate [cytosol] + Sodium [cytosol]

124. glycolate transport via proton symport, reversible (periplasm) (GLYCLTt2rpp)
   H+ [periplasm] + Glycolate [periplasm] <-> Glycolate [cytosol] + H+ [cytosol]

125. D-glycerate transport via proton symport, reversible (periplasm) (GLYCAt2rpp)
   (R)-Glycerate [periplasm] + H+ [periplasm] <-> H+ [cytosol] + (R)-Glycerate [cytosol]

126. _2-O-alpha-mannosyl-D-glycerate transport via PEP:Pyr PTS (periplasm) (MANGLYCptspp)
   2(alpha-D-Mannosyl)-D-glycerate [periplasm] + Phosphoenolpyruvate [cytosol] -> 2(alpha-D-Mannosyl-6-phosphate)-D-glycerate [cytosol] + Pyruvate [cytosol]

127. hexanoate transport via proton symport, reversible (periplasm) (HEXt2rpp)
   H+ [periplasm] + Hexanoate (n-C6:0) [periplasm] <-> H+ [cytosol] + Hexanoate (n-C6:0) [cytosol]

128. L-ascorbate transport via PEP:Pyr PTS (periplasm) (ASCBptspp)
   L-Ascorbate [periplasm] + Phosphoenolpyruvate [cytosol] -> L-ascorbate-6-phosphate [cytosol] + Pyruvate [cytosol]

129. (S)-Propane-1,2-diol facilitated transport (periplasm) (12PPDStpp)
   (S)-Propane-1,2-diol [periplasm] <-> (S)-Propane-1,2-diol [cytosol]

130. D-alanyl-D-alanine (DalaDala) transport via ABC system (periplasm) (ALAALAabcpp)
   H2O [cytosol] + ATP [cytosol] + D-Alanyl-D-alanine [periplasm] -> Phosphate [cytosol] + H+ [cytosol] + D-Alanyl-D-alanine [cytosol] + ADP [cytosol]

131. taurine transport via ABC system (periplasm) (TAURabcpp), EC 3.6.3.36
   H2O [cytosol] + ATP [cytosol] + Taurine [periplasm] -> Phosphate [cytosol] + Taurine [cytosol] + H+ [cytosol] + ADP [cytosol]

132. Malate transport via proton symport (3 H) (periplasm) (MALt2_3pp)
   3 H+ [periplasm] + L-Malate [periplasm] -> L-Malate [cytosol] + 3 H+ [cytosol]

133. _2-Acyl-sn-glycero-3-phosphoglycerol (n-C16:1) transporter via facilitated diffusion (periplasm) (2AGPG161tipp)
   2-Acyl-sn-glycero-3-phosphoglycerol (n-C16:1) [periplasm] -> 2-Acyl-sn-glycero-3-phosphoglycerol (n-C16:1) [cytosol]